Reactions with no subsystem in Escherichia coli str. K-12 substr. MG1655 (part 69 of 92)
Subsystem of iML1515_TRBA (SchubertP/DeleteriousGenes), a genome-scale metabolic model of Escherichia coli str. K-12 substr. MG1655. It holds 7191 reactions and 153 genes.

reaction | equation | compartment | EC | gene rule | PMID
production reaction for b2817 (µmol) | 0.001 N-Formylmethionyl-tRNA [cytosol] + 0.835 GTP [cytosol] + 2.922 H2O [cytosol] + 0.046 L-Alanyl-tRNA(Ala) [cytosol] + 0.024 L-Aspartyl-tRNA(Asp) [cytosol] + 0.019 L-Glutamyl-tRNA(Glu) [cytosol] + 0.016 L-Phenylalanyl-tRNA(Phe) [cytosol] + 0.027 Glycyl-tRNA(Gly) [cytosol] + 0.004 L-Histidyl-tRNA(His) [cytosol] + 0.019 L-Isoleucyl-tRNA(Ile) [cytosol] + 0.03 L-Lysine-tRNA (Lys) [cytosol] + 0.038 L-Leucyl-tRNA(Leu) [cytosol] + 0.011 L-Methionyl-tRNA (Met) [cytosol] + 0.015 L-Asparaginyl-tRNA(Asn) [cytosol] + 0.018 L-Prolyl-tRNA(Pro) [cytosol] + 0.027 L-Glutaminyl-tRNA(Gln) [cytosol] + 0.025 L-Arginyl-tRNA(Arg) [cytosol] + 0.031 L-Seryl-tRNA(Ser) [cytosol] + 0.017 L-Threonyl-tRNA(Thr) [cytosol] + 0.039 L-Valyl-tRNA(Val) [cytosol] + 0.002 L-Tryptophanyl-tRNA(Trp) [cytosol] + 0.009 L-Tyrosyl-tRNA(Tyr) [cytosol] + 2.085 ATP [cytosol] → 0.012 TRNA(Met) [cytosol] + 0.001 L-Methionine [cytosol] + 0.001 Formate [cytosol] + 0.835 GDP [cytosol] + 2.92 Phosphate [cytosol] + 3.338 H+ [cytosol] + 0.046 TRNA(Ala) [cytosol] + 0.024 TRNA(Asp) [cytosol] + 0.019 TRNA (Glu) [cytosol] + 0.016 TRNA(Phe) [cytosol] + 0.027 TRNA(Gly) [cytosol] + 0.004 TRNA(His) [cytosol] + 0.019 TRNA(Ile) [cytosol] + 0.03 TRNA(Lys) [cytosol] + 0.038 TRNA(Leu) [cytosol] + 0.015 TRNA Asn C10H17O10PR2 [cytosol] + 0.018 TRNA(Pro) [cytosol] + 0.027 TRNA(Gln) [cytosol] + 0.025 TRNA(Arg) [cytosol] + 0.031 TRNA(Ser) [cytosol] + 0.017 TRNA(Thr) [cytosol] + 0.039 TRNA(Val) [cytosol] + 0.002 TRNA(Trp) [cytosol] + 0.009 TRNA(Tyr) [cytosol] + 0.417 capacity pm_translation [cytosol] + 2.085 ADP [cytosol] + 0.0417 capacity pm_folding [cytosol] + 0.417 capacity pm_secretion [cytosol] + macromolecule b2817 (P63883) [periplasm] | several | - | - | -
production reaction for b2818 (µmol) | 0.001 N-Formylmethionyl-tRNA + 0.887 GTP + 1.332 H2O + 0.034 L-Alanyl-tRNA(Ala) + 0.006 L-Cysteinyl-tRNA(Cys) + 0.023 L-Aspartyl-tRNA(Asp) + 0.034 L-Glutamyl-tRNA(Glu) + 0.014 L-Phenylalanyl-tRNA(Phe) + 0.034 Glycyl-tRNA(Gly) + 0.014 L-Histidyl-tRNA(His) + 0.037 L-Isoleucyl-tRNA(Ile) + 0.019 L-Lysine-tRNA (Lys) + 0.043 L-Leucyl-tRNA(Leu) + 0.009 L-Methionyl-tRNA (Met) + 0.016 L-Asparaginyl-tRNA(Asn) + 0.013 L-Prolyl-tRNA(Pro) + 0.023 L-Glutaminyl-tRNA(Gln) + 0.031 L-Arginyl-tRNA(Arg) + 0.029 L-Seryl-tRNA(Ser) + 0.021 L-Threonyl-tRNA(Thr) + 0.032 L-Valyl-tRNA(Val) + 0.001 L-Tryptophanyl-tRNA(Trp) + 0.01 L-Tyrosyl-tRNA(Tyr) + 0.443 ATP → 0.01 TRNA(Met) + 0.001 L-Methionine + 0.001 Formate + 0.887 GDP + 1.33 Phosphate + 1.774 H+ + 0.034 TRNA(Ala) + 0.006 TRNA(Cys) + 0.023 TRNA(Asp) + 0.034 TRNA (Glu) + 0.014 TRNA(Phe) + 0.034 TRNA(Gly) + 0.014 TRNA(His) + 0.037 TRNA(Ile) + 0.019 TRNA(Lys) + 0.043 TRNA(Leu) + 0.016 TRNA Asn C10H17O10PR2 + 0.013 TRNA(Pro) + 0.023 TRNA(Gln) + 0.031 TRNA(Arg) + 0.029 TRNA(Ser) + 0.021 TRNA(Thr) + 0.032 TRNA(Val) + 0.001 TRNA(Trp) + 0.01 TRNA(Tyr) + 0.443 capacity pm_translation + 0.443 ADP + 0.0443 capacity pm_folding + macromolecule b2818 (P0A6C5) | cytosol | - | - | -
production reaction for b2827 (µmol) | 0.001 N-Formylmethionyl-tRNA + 0.529 GTP + 0.795 H2O + 0.013 L-Alanyl-tRNA(Ala) + 0.005 L-Cysteinyl-tRNA(Cys) + 0.021 L-Aspartyl-tRNA(Asp) + 0.013 L-Glutamyl-tRNA(Glu) + 0.013 L-Phenylalanyl-tRNA(Phe) + 0.018 Glycyl-tRNA(Gly) + 0.011 L-Histidyl-tRNA(His) + 0.016 L-Isoleucyl-tRNA(Ile) + 0.012 L-Lysine-tRNA (Lys) + 0.028 L-Leucyl-tRNA(Leu) + 0.007 L-Methionyl-tRNA (Met) + 0.011 L-Asparaginyl-tRNA(Asn) + 0.014 L-Prolyl-tRNA(Pro) + 0.016 L-Glutaminyl-tRNA(Gln) + 0.013 L-Arginyl-tRNA(Arg) + 0.01 L-Seryl-tRNA(Ser) + 0.014 L-Threonyl-tRNA(Thr) + 0.013 L-Valyl-tRNA(Val) + 0.007 L-Tryptophanyl-tRNA(Trp) + 0.009 L-Tyrosyl-tRNA(Tyr) + 0.264 ATP → 0.008 TRNA(Met) + 0.001 L-Methionine + 0.001 Formate + 0.529 GDP + 0.793 Phosphate + 1.058 H+ + 0.013 TRNA(Ala) + 0.005 TRNA(Cys) + 0.021 TRNA(Asp) + 0.013 TRNA (Glu) + 0.013 TRNA(Phe) + 0.018 TRNA(Gly) + 0.011 TRNA(His) + 0.016 TRNA(Ile) + 0.012 TRNA(Lys) + 0.028 TRNA(Leu) + 0.011 TRNA Asn C10H17O10PR2 + 0.014 TRNA(Pro) + 0.016 TRNA(Gln) + 0.013 TRNA(Arg) + 0.01 TRNA(Ser) + 0.014 TRNA(Thr) + 0.013 TRNA(Val) + 0.007 TRNA(Trp) + 0.009 TRNA(Tyr) + 0.264 capacity pm_translation + 0.264 ADP + 0.0264 capacity pm_folding + macromolecule b2827 (P0A884) | cytosol | - | - | -
production reaction for b2835 (µmol) | 0.001 N-Formylmethionyl-tRNA [cytosol] + 0.795 GTP [cytosol] + 1.194 H2O [cytosol] + 0.057 L-Alanyl-tRNA(Ala) [cytosol] + 0.004 L-Cysteinyl-tRNA(Cys) [cytosol] + 0.004 L-Aspartyl-tRNA(Asp) [cytosol] + 0.009 L-Glutamyl-tRNA(Glu) [cytosol] + 0.02 L-Phenylalanyl-tRNA(Phe) [cytosol] + 0.043 Glycyl-tRNA(Gly) [cytosol] + 0.004 L-Histidyl-tRNA(His) [cytosol] + 0.026 L-Isoleucyl-tRNA(Ile) [cytosol] + 0.012 L-Lysine-tRNA (Lys) [cytosol] + 0.057 L-Leucyl-tRNA(Leu) [cytosol] + 0.014 L-Methionyl-tRNA (Met) [cytosol] + 0.016 L-Asparaginyl-tRNA(Asn) [cytosol] + 0.014 L-Prolyl-tRNA(Pro) [cytosol] + 0.01 L-Glutaminyl-tRNA(Gln) [cytosol] + 0.01 L-Arginyl-tRNA(Arg) [cytosol] + 0.022 L-Seryl-tRNA(Ser) [cytosol] + 0.018 L-Threonyl-tRNA(Thr) [cytosol] + 0.038 L-Valyl-tRNA(Val) [cytosol] + 0.009 L-Tryptophanyl-tRNA(Trp) [cytosol] + 0.01 L-Tyrosyl-tRNA(Tyr) [cytosol] + 0.397 ATP [cytosol] → 0.015 TRNA(Met) [cytosol] + 0.001 L-Methionine [cytosol] + 0.001 Formate [cytosol] + 0.795 GDP [cytosol] + 1.192 Phosphate [cytosol] + 1.59 H+ [cytosol] + 0.057 TRNA(Ala) [cytosol] + 0.004 TRNA(Cys) [cytosol] + 0.004 TRNA(Asp) [cytosol] + 0.009 TRNA (Glu) [cytosol] + 0.02 TRNA(Phe) [cytosol] + 0.043 TRNA(Gly) [cytosol] + 0.004 TRNA(His) [cytosol] + 0.026 TRNA(Ile) [cytosol] + 0.012 TRNA(Lys) [cytosol] + 0.057 TRNA(Leu) [cytosol] + 0.016 TRNA Asn C10H17O10PR2 [cytosol] + 0.014 TRNA(Pro) [cytosol] + 0.01 TRNA(Gln) [cytosol] + 0.01 TRNA(Arg) [cytosol] + 0.022 TRNA(Ser) [cytosol] + 0.018 TRNA(Thr) [cytosol] + 0.038 TRNA(Val) [cytosol] + 0.009 TRNA(Trp) [cytosol] + 0.01 TRNA(Tyr) [cytosol] + 0.397 capacity pm_translation [cytosol] + 0.397 ADP [cytosol] + 0.0397 capacity pm_folding [cytosol] + macromolecule b2835 (P39196) [inner membrane] | several | - | - | -
production reaction for b2836 (µmol) | 0.001 N-Formylmethionyl-tRNA + 1.439 GTP + 2.16 H2O + 0.055 L-Alanyl-tRNA(Ala) + 0.004 L-Cysteinyl-tRNA(Cys) + 0.03 L-Aspartyl-tRNA(Asp) + 0.045 L-Glutamyl-tRNA(Glu) + 0.036 L-Phenylalanyl-tRNA(Phe) + 0.055 Glycyl-tRNA(Gly) + 0.016 L-Histidyl-tRNA(His) + 0.039 L-Isoleucyl-tRNA(Ile) + 0.038 L-Lysine-tRNA (Lys) + 0.078 L-Leucyl-tRNA(Leu) + 0.023 L-Methionyl-tRNA (Met) + 0.013 L-Asparaginyl-tRNA(Asn) + 0.041 L-Prolyl-tRNA(Pro) + 0.027 L-Glutaminyl-tRNA(Gln) + 0.051 L-Arginyl-tRNA(Arg) + 0.033 L-Seryl-tRNA(Ser) + 0.044 L-Threonyl-tRNA(Thr) + 0.061 L-Valyl-tRNA(Val) + 0.008 L-Tryptophanyl-tRNA(Trp) + 0.022 L-Tyrosyl-tRNA(Tyr) + 0.719 ATP → 0.024 TRNA(Met) + 0.001 L-Methionine + 0.001 Formate + 1.439 GDP + 2.158 Phosphate + 2.878 H+ + 0.055 TRNA(Ala) + 0.004 TRNA(Cys) + 0.03 TRNA(Asp) + 0.045 TRNA (Glu) + 0.036 TRNA(Phe) + 0.055 TRNA(Gly) + 0.016 TRNA(His) + 0.039 TRNA(Ile) + 0.038 TRNA(Lys) + 0.078 TRNA(Leu) + 0.013 TRNA Asn C10H17O10PR2 + 0.041 TRNA(Pro) + 0.027 TRNA(Gln) + 0.051 TRNA(Arg) + 0.033 TRNA(Ser) + 0.044 TRNA(Thr) + 0.061 TRNA(Val) + 0.008 TRNA(Trp) + 0.022 TRNA(Tyr) + 0.719 capacity pm_translation + 0.719 ADP + 0.0719 capacity pm_folding + macromolecule b2836 (P31119) | cytosol | - | - | -
production reaction for b2838 (µmol) | 0.001 N-Formylmethionyl-tRNA + 0.841 GTP + 1.263 H2O + 0.037 L-Alanyl-tRNA(Ala) + 0.004 L-Cysteinyl-tRNA(Cys) + 0.023 L-Aspartyl-tRNA(Asp) + 0.026 L-Glutamyl-tRNA(Glu) + 0.012 L-Phenylalanyl-tRNA(Phe) + 0.038 Glycyl-tRNA(Gly) + 0.02 L-Histidyl-tRNA(His) + 0.021 L-Isoleucyl-tRNA(Ile) + 0.008 L-Lysine-tRNA (Lys) + 0.044 L-Leucyl-tRNA(Leu) + 0.009 L-Methionyl-tRNA (Met) + 0.013 L-Asparaginyl-tRNA(Asn) + 0.018 L-Prolyl-tRNA(Pro) + 0.027 L-Glutaminyl-tRNA(Gln) + 0.025 L-Arginyl-tRNA(Arg) + 0.024 L-Seryl-tRNA(Ser) + 0.017 L-Threonyl-tRNA(Thr) + 0.038 L-Valyl-tRNA(Val) + 0.004 L-Tryptophanyl-tRNA(Trp) + 0.012 L-Tyrosyl-tRNA(Tyr) + 0.001 Pyridoxal 5'-phosphate + 0.42 ATP → 0.01 TRNA(Met) + 0.001 L-Methionine + 0.001 Formate + 0.841 GDP + 1.261 Phosphate + 1.682 H+ + 0.037 TRNA(Ala) + 0.004 TRNA(Cys) + 0.023 TRNA(Asp) + 0.026 TRNA (Glu) + 0.012 TRNA(Phe) + 0.038 TRNA(Gly) + 0.02 TRNA(His) + 0.021 TRNA(Ile) + 0.008 TRNA(Lys) + 0.044 TRNA(Leu) + 0.013 TRNA Asn C10H17O10PR2 + 0.018 TRNA(Pro) + 0.027 TRNA(Gln) + 0.025 TRNA(Arg) + 0.024 TRNA(Ser) + 0.017 TRNA(Thr) + 0.038 TRNA(Val) + 0.004 TRNA(Trp) + 0.012 TRNA(Tyr) + 0.42 capacity pm_translation + 0.42 ADP + 0.042 capacity pm_folding + macromolecule b2838 (P00861) | cytosol | - | - | -
production reaction for b2841 (µmol) | 0.001 N-Formylmethionyl-tRNA [cytosol] + 0.945 GTP [cytosol] + 1.419 H2O [cytosol] + 0.05 L-Alanyl-tRNA(Ala) [cytosol] + 0.005 L-Cysteinyl-tRNA(Cys) [cytosol] + 0.009 L-Aspartyl-tRNA(Asp) [cytosol] + 0.02 L-Glutamyl-tRNA(Glu) [cytosol] + 0.027 L-Phenylalanyl-tRNA(Phe) [cytosol] + 0.039 Glycyl-tRNA(Gly) [cytosol] + 0.003 L-Histidyl-tRNA(His) [cytosol] + 0.035 L-Isoleucyl-tRNA(Ile) [cytosol] + 0.015 L-Lysine-tRNA (Lys) [cytosol] + 0.06 L-Leucyl-tRNA(Leu) [cytosol] + 0.028 L-Methionyl-tRNA (Met) [cytosol] + 0.016 L-Asparaginyl-tRNA(Asn) [cytosol] + 0.011 L-Prolyl-tRNA(Pro) [cytosol] + 0.01 L-Glutaminyl-tRNA(Gln) [cytosol] + 0.024 L-Arginyl-tRNA(Arg) [cytosol] + 0.031 L-Seryl-tRNA(Ser) [cytosol] + 0.033 L-Threonyl-tRNA(Thr) [cytosol] + 0.036 L-Valyl-tRNA(Val) [cytosol] + 0.01 L-Tryptophanyl-tRNA(Trp) [cytosol] + 0.01 L-Tyrosyl-tRNA(Tyr) [cytosol] + 0.472 ATP [cytosol] → 0.029 TRNA(Met) [cytosol] + 0.001 L-Methionine [cytosol] + 0.001 Formate [cytosol] + 0.945 GDP [cytosol] + 1.417 Phosphate [cytosol] + 1.89 H+ [cytosol] + 0.05 TRNA(Ala) [cytosol] + 0.005 TRNA(Cys) [cytosol] + 0.009 TRNA(Asp) [cytosol] + 0.02 TRNA (Glu) [cytosol] + 0.027 TRNA(Phe) [cytosol] + 0.039 TRNA(Gly) [cytosol] + 0.003 TRNA(His) [cytosol] + 0.035 TRNA(Ile) [cytosol] + 0.015 TRNA(Lys) [cytosol] + 0.06 TRNA(Leu) [cytosol] + 0.016 TRNA Asn C10H17O10PR2 [cytosol] + 0.011 TRNA(Pro) [cytosol] + 0.01 TRNA(Gln) [cytosol] + 0.024 TRNA(Arg) [cytosol] + 0.031 TRNA(Ser) [cytosol] + 0.033 TRNA(Thr) [cytosol] + 0.036 TRNA(Val) [cytosol] + 0.01 TRNA(Trp) [cytosol] + 0.01 TRNA(Tyr) [cytosol] + 0.472 capacity pm_translation [cytosol] + 0.472 ADP [cytosol] + 0.0472 capacity pm_folding [cytosol] + macromolecule b2841 (P0AE24) [inner membrane] | several | - | - | -
production reaction for b2842 (µmol) | 0.001 N-Formylmethionyl-tRNA + 0.507 GTP + 0.762 H2O + 0.03 L-Alanyl-tRNA(Ala) + 0.002 L-Cysteinyl-tRNA(Cys) + 0.015 L-Aspartyl-tRNA(Asp) + 0.011 L-Glutamyl-tRNA(Glu) + 0.009 L-Phenylalanyl-tRNA(Phe) + 0.026 Glycyl-tRNA(Gly) + 0.003 L-Histidyl-tRNA(His) + 0.022 L-Isoleucyl-tRNA(Ile) + 0.008 L-Lysine-tRNA (Lys) + 0.023 L-Leucyl-tRNA(Leu) + 0.009 L-Methionyl-tRNA (Met) + 0.014 L-Asparaginyl-tRNA(Asn) + 0.007 L-Prolyl-tRNA(Pro) + 0.009 L-Glutaminyl-tRNA(Gln) + 0.013 L-Arginyl-tRNA(Arg) + 0.016 L-Seryl-tRNA(Ser) + 0.011 L-Threonyl-tRNA(Thr) + 0.017 L-Valyl-tRNA(Val) + 0.004 L-Tryptophanyl-tRNA(Trp) + 0.004 L-Tyrosyl-tRNA(Tyr) + 0.253 ATP → 0.01 TRNA(Met) + 0.001 L-Methionine + 0.001 Formate + 0.507 GDP + 0.76 Phosphate + 1.014 H+ + 0.03 TRNA(Ala) + 0.002 TRNA(Cys) + 0.015 TRNA(Asp) + 0.011 TRNA (Glu) + 0.009 TRNA(Phe) + 0.026 TRNA(Gly) + 0.003 TRNA(His) + 0.022 TRNA(Ile) + 0.008 TRNA(Lys) + 0.023 TRNA(Leu) + 0.014 TRNA Asn C10H17O10PR2 + 0.007 TRNA(Pro) + 0.009 TRNA(Gln) + 0.013 TRNA(Arg) + 0.016 TRNA(Ser) + 0.011 TRNA(Thr) + 0.017 TRNA(Val) + 0.004 TRNA(Trp) + 0.004 TRNA(Tyr) + 0.253 capacity pm_translation + 0.253 ADP + 0.0253 capacity pm_folding + macromolecule b2842 (P37769) | cytosol | - | - | -
production reaction for b2843 (µmol) | 0.001 N-Formylmethionyl-tRNA + 0.557 GTP + 0.837 H2O + 0.015 L-Alanyl-tRNA(Ala) + 0.005 L-Cysteinyl-tRNA(Cys) + 0.017 L-Aspartyl-tRNA(Asp) + 0.016 L-Glutamyl-tRNA(Glu) + 0.011 L-Phenylalanyl-tRNA(Phe) + 0.024 Glycyl-tRNA(Gly) + 0.012 L-Histidyl-tRNA(His) + 0.016 L-Isoleucyl-tRNA(Ile) + 0.012 L-Lysine-tRNA (Lys) + 0.015 L-Leucyl-tRNA(Leu) + 0.012 L-Methionyl-tRNA (Met) + 0.011 L-Asparaginyl-tRNA(Asn) + 0.011 L-Prolyl-tRNA(Pro) + 0.009 L-Glutaminyl-tRNA(Gln) + 0.012 L-Arginyl-tRNA(Arg) + 0.013 L-Seryl-tRNA(Ser) + 0.023 L-Threonyl-tRNA(Thr) + 0.029 L-Valyl-tRNA(Val) + 0.003 L-Tryptophanyl-tRNA(Trp) + 0.012 L-Tyrosyl-tRNA(Tyr) + 0.001 Zinc + 0.278 ATP → 0.013 TRNA(Met) + 0.001 L-Methionine + 0.001 Formate + 0.557 GDP + 0.835 Phosphate + 1.114 H+ + 0.015 TRNA(Ala) + 0.005 TRNA(Cys) + 0.017 TRNA(Asp) + 0.016 TRNA (Glu) + 0.011 TRNA(Phe) + 0.024 TRNA(Gly) + 0.012 TRNA(His) + 0.016 TRNA(Ile) + 0.012 TRNA(Lys) + 0.015 TRNA(Leu) + 0.011 TRNA Asn C10H17O10PR2 + 0.011 TRNA(Pro) + 0.009 TRNA(Gln) + 0.012 TRNA(Arg) + 0.013 TRNA(Ser) + 0.023 TRNA(Thr) + 0.029 TRNA(Val) + 0.003 TRNA(Trp) + 0.012 TRNA(Tyr) + 0.278 capacity pm_translation + 0.278 ADP + 0.0278 capacity pm_folding + macromolecule b2843 (Q46938) | cytosol | - | - | -
production reaction for b2866 (µmol) | 0.001 N-Formylmethionyl-tRNA + 1.505 GTP + 2.259 H2O + 0.086 L-Alanyl-tRNA(Ala) + 0.011 L-Cysteinyl-tRNA(Cys) + 0.039 L-Aspartyl-tRNA(Asp) + 0.041 L-Glutamyl-tRNA(Glu) + 0.019 L-Phenylalanyl-tRNA(Phe) + 0.06 Glycyl-tRNA(Gly) + 0.022 L-Histidyl-tRNA(His) + 0.046 L-Isoleucyl-tRNA(Ile) + 0.027 L-Lysine-tRNA (Lys) + 0.061 L-Leucyl-tRNA(Leu) + 0.022 L-Methionyl-tRNA (Met) + 0.027 L-Asparaginyl-tRNA(Asn) + 0.04 L-Prolyl-tRNA(Pro) + 0.029 L-Glutaminyl-tRNA(Gln) + 0.039 L-Arginyl-tRNA(Arg) + 0.044 L-Seryl-tRNA(Ser) + 0.047 L-Threonyl-tRNA(Thr) + 0.062 L-Valyl-tRNA(Val) + 0.008 L-Tryptophanyl-tRNA(Trp) + 0.022 L-Tyrosyl-tRNA(Tyr) + 0.001 Molybdopterin + 0.752 ATP → 0.023 TRNA(Met) + 0.001 L-Methionine + 0.001 Formate + 1.505 GDP + 2.257 Phosphate + 3.01 H+ + 0.086 TRNA(Ala) + 0.011 TRNA(Cys) + 0.039 TRNA(Asp) + 0.041 TRNA (Glu) + 0.019 TRNA(Phe) + 0.06 TRNA(Gly) + 0.022 TRNA(His) + 0.046 TRNA(Ile) + 0.027 TRNA(Lys) + 0.061 TRNA(Leu) + 0.027 TRNA Asn C10H17O10PR2 + 0.04 TRNA(Pro) + 0.029 TRNA(Gln) + 0.039 TRNA(Arg) + 0.044 TRNA(Ser) + 0.047 TRNA(Thr) + 0.062 TRNA(Val) + 0.008 TRNA(Trp) + 0.022 TRNA(Tyr) + 0.752 capacity pm_translation + 0.752 ADP + 0.0752 capacity pm_folding + macromolecule b2866 (Q46799) | cytosol | - | - | -
production reaction for b2867 (µmol) | 0.001 N-Formylmethionyl-tRNA + 0.585 GTP + 0.879 H2O + 0.041 L-Alanyl-tRNA(Ala) + 0.005 L-Cysteinyl-tRNA(Cys) + 0.015 L-Aspartyl-tRNA(Asp) + 0.013 L-Glutamyl-tRNA(Glu) + 0.011 L-Phenylalanyl-tRNA(Phe) + 0.019 Glycyl-tRNA(Gly) + 0.016 L-Histidyl-tRNA(His) + 0.021 L-Isoleucyl-tRNA(Ile) + 0.009 L-Lysine-tRNA (Lys) + 0.028 L-Leucyl-tRNA(Leu) + 0.004 L-Methionyl-tRNA (Met) + 0.012 L-Asparaginyl-tRNA(Asn) + 0.015 L-Prolyl-tRNA(Pro) + 0.013 L-Glutaminyl-tRNA(Gln) + 0.016 L-Arginyl-tRNA(Arg) + 0.017 L-Seryl-tRNA(Ser) + 0.019 L-Threonyl-tRNA(Thr) + 0.012 L-Valyl-tRNA(Val) + 0.001 L-Tryptophanyl-tRNA(Trp) + 0.005 L-Tyrosyl-tRNA(Tyr) + 0.001 FAD + 0.292 ATP → 0.005 TRNA(Met) + 0.001 L-Methionine + 0.001 Formate + 0.585 GDP + 0.877 Phosphate + 1.17 H+ + 0.041 TRNA(Ala) + 0.005 TRNA(Cys) + 0.015 TRNA(Asp) + 0.013 TRNA (Glu) + 0.011 TRNA(Phe) + 0.019 TRNA(Gly) + 0.016 TRNA(His) + 0.021 TRNA(Ile) + 0.009 TRNA(Lys) + 0.028 TRNA(Leu) + 0.012 TRNA Asn C10H17O10PR2 + 0.015 TRNA(Pro) + 0.013 TRNA(Gln) + 0.016 TRNA(Arg) + 0.017 TRNA(Ser) + 0.019 TRNA(Thr) + 0.012 TRNA(Val) + 0.001 TRNA(Trp) + 0.005 TRNA(Tyr) + 0.292 capacity pm_translation + 0.292 ADP + 0.0292 capacity pm_folding + macromolecule b2867 (Q46800) | cytosol | - | - | -
production reaction for b2868 (µmol) | 0.001 N-Formylmethionyl-tRNA + 0.319 GTP + 0.48 H2O + 0.015 L-Alanyl-tRNA(Ala) + 0.011 L-Cysteinyl-tRNA(Cys) + 0.003 L-Aspartyl-tRNA(Asp) + 0.012 L-Glutamyl-tRNA(Glu) + 0.002 L-Phenylalanyl-tRNA(Phe) + 0.017 Glycyl-tRNA(Gly) + 0.003 L-Histidyl-tRNA(His) + 0.009 L-Isoleucyl-tRNA(Ile) + 0.009 L-Lysine-tRNA (Lys) + 0.017 L-Leucyl-tRNA(Leu) + 0.005 L-Methionyl-tRNA (Met) + 0.004 L-Asparaginyl-tRNA(Asn) + 0.006 L-Prolyl-tRNA(Pro) + 0.007 L-Glutaminyl-tRNA(Gln) + 0.006 L-Arginyl-tRNA(Arg) + 0.006 L-Seryl-tRNA(Ser) + 0.015 L-Threonyl-tRNA(Thr) + 0.008 L-Valyl-tRNA(Val) + 0.001 L-Tryptophanyl-tRNA(Trp) + 0.003 L-Tyrosyl-tRNA(Tyr) + 0.002 [2Fe-2S] iron-sulfur cluster + 0.159 ATP → 0.006 TRNA(Met) + 0.001 L-Methionine + 0.001 Formate + 0.319 GDP + 0.478 Phosphate + 0.638 H+ + 0.015 TRNA(Ala) + 0.011 TRNA(Cys) + 0.003 TRNA(Asp) + 0.012 TRNA (Glu) + 0.002 TRNA(Phe) + 0.017 TRNA(Gly) + 0.003 TRNA(His) + 0.009 TRNA(Ile) + 0.009 TRNA(Lys) + 0.017 TRNA(Leu) + 0.004 TRNA Asn C10H17O10PR2 + 0.006 TRNA(Pro) + 0.007 TRNA(Gln) + 0.006 TRNA(Arg) + 0.006 TRNA(Ser) + 0.015 TRNA(Thr) + 0.008 TRNA(Val) + 0.001 TRNA(Trp) + 0.003 TRNA(Tyr) + 0.159 capacity pm_translation + 0.159 ADP + 0.0159 capacity pm_folding + macromolecule b2868 (Q46801) | cytosol | - | - | -
production reaction for b2871 (µmol) | 0.001 N-Formylmethionyl-tRNA + 0.797 GTP + 1.197 H2O + 0.041 L-Alanyl-tRNA(Ala) + 0.007 L-Cysteinyl-tRNA(Cys) + 0.023 L-Aspartyl-tRNA(Asp) + 0.021 L-Glutamyl-tRNA(Glu) + 0.011 L-Phenylalanyl-tRNA(Phe) + 0.038 Glycyl-tRNA(Gly) + 0.012 L-Histidyl-tRNA(His) + 0.022 L-Isoleucyl-tRNA(Ile) + 0.02 L-Lysine-tRNA (Lys) + 0.036 L-Leucyl-tRNA(Leu) + 0.014 L-Methionyl-tRNA (Met) + 0.016 L-Asparaginyl-tRNA(Asn) + 0.014 L-Prolyl-tRNA(Pro) + 0.021 L-Glutaminyl-tRNA(Gln) + 0.013 L-Arginyl-tRNA(Arg) + 0.017 L-Seryl-tRNA(Ser) + 0.02 L-Threonyl-tRNA(Thr) + 0.033 L-Valyl-tRNA(Val) + 0.006 L-Tryptophanyl-tRNA(Trp) + 0.013 L-Tyrosyl-tRNA(Tyr) + 0.001 Pyridoxal 5'-phosphate + 0.398 ATP → 0.015 TRNA(Met) + 0.001 L-Methionine + 0.001 Formate + 0.797 GDP + 1.195 Phosphate + 1.594 H+ + 0.041 TRNA(Ala) + 0.007 TRNA(Cys) + 0.023 TRNA(Asp) + 0.021 TRNA (Glu) + 0.011 TRNA(Phe) + 0.038 TRNA(Gly) + 0.012 TRNA(His) + 0.022 TRNA(Ile) + 0.02 TRNA(Lys) + 0.036 TRNA(Leu) + 0.016 TRNA Asn C10H17O10PR2 + 0.014 TRNA(Pro) + 0.021 TRNA(Gln) + 0.013 TRNA(Arg) + 0.017 TRNA(Ser) + 0.02 TRNA(Thr) + 0.033 TRNA(Val) + 0.006 TRNA(Trp) + 0.013 TRNA(Tyr) + 0.398 capacity pm_translation + 0.398 ADP + 0.0398 capacity pm_folding + macromolecule b2871 (P66899) | cytosol | - | - | -
production reaction for b2873 (µmol) | 0.001 N-Formylmethionyl-tRNA + 0.923 GTP + 1.386 H2O + 0.038 L-Alanyl-tRNA(Ala) + 0.011 L-Cysteinyl-tRNA(Cys) + 0.028 L-Aspartyl-tRNA(Asp) + 0.023 L-Glutamyl-tRNA(Glu) + 0.019 L-Phenylalanyl-tRNA(Phe) + 0.041 Glycyl-tRNA(Gly) + 0.017 L-Histidyl-tRNA(His) + 0.031 L-Isoleucyl-tRNA(Ile) + 0.012 L-Lysine-tRNA (Lys) + 0.045 L-Leucyl-tRNA(Leu) + 0.009 L-Methionyl-tRNA (Met) + 0.017 L-Asparaginyl-tRNA(Asn) + 0.024 L-Prolyl-tRNA(Pro) + 0.021 L-Glutaminyl-tRNA(Gln) + 0.032 L-Arginyl-tRNA(Arg) + 0.023 L-Seryl-tRNA(Ser) + 0.024 L-Threonyl-tRNA(Thr) + 0.028 L-Valyl-tRNA(Val) + 0.004 L-Tryptophanyl-tRNA(Trp) + 0.014 L-Tyrosyl-tRNA(Tyr) + 0.002 Zinc + 0.461 ATP → 0.01 TRNA(Met) + 0.001 L-Methionine + 0.001 Formate + 0.923 GDP + 1.384 Phosphate + 1.846 H+ + 0.038 TRNA(Ala) + 0.011 TRNA(Cys) + 0.028 TRNA(Asp) + 0.023 TRNA (Glu) + 0.019 TRNA(Phe) + 0.041 TRNA(Gly) + 0.017 TRNA(His) + 0.031 TRNA(Ile) + 0.012 TRNA(Lys) + 0.045 TRNA(Leu) + 0.017 TRNA Asn C10H17O10PR2 + 0.024 TRNA(Pro) + 0.021 TRNA(Gln) + 0.032 TRNA(Arg) + 0.023 TRNA(Ser) + 0.024 TRNA(Thr) + 0.028 TRNA(Val) + 0.004 TRNA(Trp) + 0.014 TRNA(Tyr) + 0.461 capacity pm_translation + 0.461 ADP + 0.0461 capacity pm_folding + macromolecule b2873 (Q46806) | cytosol | - | - | -
production reaction for b2877 (µmol) | 0.001 N-Formylmethionyl-tRNA + 0.385 GTP + 0.579 H2O + 0.014 L-Alanyl-tRNA(Ala) + 0.004 L-Cysteinyl-tRNA(Cys) + 0.011 L-Aspartyl-tRNA(Asp) + 0.009 L-Glutamyl-tRNA(Glu) + 0.004 L-Phenylalanyl-tRNA(Phe) + 0.011 Glycyl-tRNA(Gly) + 0.007 L-Histidyl-tRNA(His) + 0.023 L-Isoleucyl-tRNA(Ile) + 0.006 L-Lysine-tRNA (Lys) + 0.018 L-Leucyl-tRNA(Leu) + 0.008 L-Methionyl-tRNA (Met) + 0.01 L-Asparaginyl-tRNA(Asn) + 0.01 L-Prolyl-tRNA(Pro) + 0.009 L-Glutaminyl-tRNA(Gln) + 0.009 L-Arginyl-tRNA(Arg) + 0.01 L-Seryl-tRNA(Ser) + 0.014 L-Threonyl-tRNA(Thr) + 0.007 L-Valyl-tRNA(Val) + 0.003 L-Tryptophanyl-tRNA(Trp) + 0.005 L-Tyrosyl-tRNA(Tyr) + 0.001 Magnesium + 0.192 ATP → 0.009 TRNA(Met) + 0.001 L-Methionine + 0.001 Formate + 0.385 GDP + 0.577 Phosphate + 0.77 H+ + 0.014 TRNA(Ala) + 0.004 TRNA(Cys) + 0.011 TRNA(Asp) + 0.009 TRNA (Glu) + 0.004 TRNA(Phe) + 0.011 TRNA(Gly) + 0.007 TRNA(His) + 0.023 TRNA(Ile) + 0.006 TRNA(Lys) + 0.018 TRNA(Leu) + 0.01 TRNA Asn C10H17O10PR2 + 0.01 TRNA(Pro) + 0.009 TRNA(Gln) + 0.009 TRNA(Arg) + 0.01 TRNA(Ser) + 0.014 TRNA(Thr) + 0.007 TRNA(Val) + 0.003 TRNA(Trp) + 0.005 TRNA(Tyr) + 0.192 capacity pm_translation + 0.192 ADP + 0.0192 capacity pm_folding + macromolecule b2877 (Q46810) | cytosol | - | - | -
production reaction for b2882 (µmol) | 0.001 N-Formylmethionyl-tRNA [cytosol] + 0.933 GTP [cytosol] + 1.401 H2O [cytosol] + 0.035 L-Alanyl-tRNA(Ala) [cytosol] + 0.005 L-Cysteinyl-tRNA(Cys) [cytosol] + 0.01 L-Aspartyl-tRNA(Asp) [cytosol] + 0.015 L-Glutamyl-tRNA(Glu) [cytosol] + 0.025 L-Phenylalanyl-tRNA(Phe) [cytosol] + 0.055 Glycyl-tRNA(Gly) [cytosol] + 0.007 L-Histidyl-tRNA(His) [cytosol] + 0.049 L-Isoleucyl-tRNA(Ile) [cytosol] + 0.007 L-Lysine-tRNA (Lys) [cytosol] + 0.059 L-Leucyl-tRNA(Leu) [cytosol] + 0.019 L-Methionyl-tRNA (Met) [cytosol] + 0.012 L-Asparaginyl-tRNA(Asn) [cytosol] + 0.019 L-Prolyl-tRNA(Pro) [cytosol] + 0.01 L-Glutaminyl-tRNA(Gln) [cytosol] + 0.016 L-Arginyl-tRNA(Arg) [cytosol] + 0.04 L-Seryl-tRNA(Ser) [cytosol] + 0.025 L-Threonyl-tRNA(Thr) [cytosol] + 0.045 L-Valyl-tRNA(Val) [cytosol] + 0.001 L-Tryptophanyl-tRNA(Trp) [cytosol] + 0.012 L-Tyrosyl-tRNA(Tyr) [cytosol] + 0.466 ATP [cytosol] → 0.02 TRNA(Met) [cytosol] + 0.001 L-Methionine [cytosol] + 0.001 Formate [cytosol] + 0.933 GDP [cytosol] + 1.399 Phosphate [cytosol] + 1.866 H+ [cytosol] + 0.035 TRNA(Ala) [cytosol] + 0.005 TRNA(Cys) [cytosol] + 0.01 TRNA(Asp) [cytosol] + 0.015 TRNA (Glu) [cytosol] + 0.025 TRNA(Phe) [cytosol] + 0.055 TRNA(Gly) [cytosol] + 0.007 TRNA(His) [cytosol] + 0.049 TRNA(Ile) [cytosol] + 0.007 TRNA(Lys) [cytosol] + 0.059 TRNA(Leu) [cytosol] + 0.012 TRNA Asn C10H17O10PR2 [cytosol] + 0.019 TRNA(Pro) [cytosol] + 0.01 TRNA(Gln) [cytosol] + 0.016 TRNA(Arg) [cytosol] + 0.04 TRNA(Ser) [cytosol] + 0.025 TRNA(Thr) [cytosol] + 0.045 TRNA(Val) [cytosol] + 0.001 TRNA(Trp) [cytosol] + 0.012 TRNA(Tyr) [cytosol] + 0.466 capacity pm_translation [cytosol] + 0.466 ADP [cytosol] + 0.0466 capacity pm_folding [cytosol] + macromolecule b2882 (P67444) [inner membrane] | several | - | - | -
production reaction for b2883 (µmol) | 0.001 N-Formylmethionyl-tRNA + 0.879 GTP + 1.32 H2O + 0.029 L-Alanyl-tRNA(Ala) + 0.004 L-Cysteinyl-tRNA(Cys) + 0.026 L-Aspartyl-tRNA(Asp) + 0.032 L-Glutamyl-tRNA(Glu) + 0.018 L-Phenylalanyl-tRNA(Phe) + 0.031 Glycyl-tRNA(Gly) + 0.015 L-Histidyl-tRNA(His) + 0.019 L-Isoleucyl-tRNA(Ile) + 0.025 L-Lysine-tRNA (Lys) + 0.047 L-Leucyl-tRNA(Leu) + 0.015 L-Methionyl-tRNA (Met) + 0.016 L-Asparaginyl-tRNA(Asn) + 0.016 L-Prolyl-tRNA(Pro) + 0.016 L-Glutaminyl-tRNA(Gln) + 0.023 L-Arginyl-tRNA(Arg) + 0.023 L-Seryl-tRNA(Ser) + 0.028 L-Threonyl-tRNA(Thr) + 0.026 L-Valyl-tRNA(Val) + 0.008 L-Tryptophanyl-tRNA(Trp) + 0.022 L-Tyrosyl-tRNA(Tyr) + 0.001 Zinc + 0.439 ATP → 0.016 TRNA(Met) + 0.001 L-Methionine + 0.001 Formate + 0.879 GDP + 1.318 Phosphate + 1.758 H+ + 0.029 TRNA(Ala) + 0.004 TRNA(Cys) + 0.026 TRNA(Asp) + 0.032 TRNA (Glu) + 0.018 TRNA(Phe) + 0.031 TRNA(Gly) + 0.015 TRNA(His) + 0.019 TRNA(Ile) + 0.025 TRNA(Lys) + 0.047 TRNA(Leu) + 0.016 TRNA Asn C10H17O10PR2 + 0.016 TRNA(Pro) + 0.016 TRNA(Gln) + 0.023 TRNA(Arg) + 0.023 TRNA(Ser) + 0.028 TRNA(Thr) + 0.026 TRNA(Val) + 0.008 TRNA(Trp) + 0.022 TRNA(Tyr) + 0.439 capacity pm_translation + 0.439 ADP + 0.0439 capacity pm_folding + macromolecule b2883 (P76641) | cytosol | - | - | -
production reaction for b2888 (µmol) | 0.001 N-Formylmethionyl-tRNA [cytosol] + 0.965 GTP [cytosol] + 1.449 H2O [cytosol] + 0.031 L-Alanyl-tRNA(Ala) [cytosol] + 0.005 L-Cysteinyl-tRNA(Cys) [cytosol] + 0.016 L-Aspartyl-tRNA(Asp) [cytosol] + 0.008 L-Glutamyl-tRNA(Glu) [cytosol] + 0.026 L-Phenylalanyl-tRNA(Phe) [cytosol] + 0.05 Glycyl-tRNA(Gly) [cytosol] + 0.01 L-Histidyl-tRNA(His) [cytosol] + 0.049 L-Isoleucyl-tRNA(Ile) [cytosol] + 0.013 L-Lysine-tRNA (Lys) [cytosol] + 0.062 L-Leucyl-tRNA(Leu) [cytosol] + 0.026 L-Methionyl-tRNA (Met) [cytosol] + 0.014 L-Asparaginyl-tRNA(Asn) [cytosol] + 0.022 L-Prolyl-tRNA(Pro) [cytosol] + 0.01 L-Glutaminyl-tRNA(Gln) [cytosol] + 0.018 L-Arginyl-tRNA(Arg) [cytosol] + 0.038 L-Seryl-tRNA(Ser) [cytosol] + 0.024 L-Threonyl-tRNA(Thr) [cytosol] + 0.047 L-Valyl-tRNA(Val) [cytosol] + 0.005 L-Tryptophanyl-tRNA(Trp) [cytosol] + 0.008 L-Tyrosyl-tRNA(Tyr) [cytosol] + 0.482 ATP [cytosol] → 0.027 TRNA(Met) [cytosol] + 0.001 L-Methionine [cytosol] + 0.001 Formate [cytosol] + 0.965 GDP [cytosol] + 1.447 Phosphate [cytosol] + 1.93 H+ [cytosol] + 0.031 TRNA(Ala) [cytosol] + 0.005 TRNA(Cys) [cytosol] + 0.016 TRNA(Asp) [cytosol] + 0.008 TRNA (Glu) [cytosol] + 0.026 TRNA(Phe) [cytosol] + 0.05 TRNA(Gly) [cytosol] + 0.01 TRNA(His) [cytosol] + 0.049 TRNA(Ile) [cytosol] + 0.013 TRNA(Lys) [cytosol] + 0.062 TRNA(Leu) [cytosol] + 0.014 TRNA Asn C10H17O10PR2 [cytosol] + 0.022 TRNA(Pro) [cytosol] + 0.01 TRNA(Gln) [cytosol] + 0.018 TRNA(Arg) [cytosol] + 0.038 TRNA(Ser) [cytosol] + 0.024 TRNA(Thr) [cytosol] + 0.047 TRNA(Val) [cytosol] + 0.005 TRNA(Trp) [cytosol] + 0.008 TRNA(Tyr) [cytosol] + 0.482 capacity pm_translation [cytosol] + 0.482 ADP [cytosol] + 0.0482 capacity pm_folding [cytosol] + macromolecule b2888 (Q46821) [inner membrane] | several | - | - | -
production reaction for b2889 (µmol) | 0.001 N-Formylmethionyl-tRNA + 0.365 GTP + 0.549 H2O + 0.019 L-Alanyl-tRNA(Ala) + 0.004 L-Cysteinyl-tRNA(Cys) + 0.01 L-Aspartyl-tRNA(Asp) + 0.011 L-Glutamyl-tRNA(Glu) + 0.006 L-Phenylalanyl-tRNA(Phe) + 0.009 Glycyl-tRNA(Gly) + 0.005 L-Histidyl-tRNA(His) + 0.007 L-Isoleucyl-tRNA(Ile) + 0.006 L-Lysine-tRNA (Lys) + 0.016 L-Leucyl-tRNA(Leu) + 0.004 L-Methionyl-tRNA (Met) + 0.007 L-Asparaginyl-tRNA(Asn) + 0.01 L-Prolyl-tRNA(Pro) + 0.008 L-Glutaminyl-tRNA(Gln) + 0.012 L-Arginyl-tRNA(Arg) + 0.01 L-Seryl-tRNA(Ser) + 0.014 L-Threonyl-tRNA(Thr) + 0.013 L-Valyl-tRNA(Val) + 0.006 L-Tryptophanyl-tRNA(Trp) + 0.005 L-Tyrosyl-tRNA(Tyr) + 0.001 Magnesium + 0.001 Manganese + 0.182 ATP → 0.005 TRNA(Met) + 0.001 L-Methionine + 0.001 Formate + 0.365 GDP + 0.547 Phosphate + 0.73 H+ + 0.019 TRNA(Ala) + 0.004 TRNA(Cys) + 0.01 TRNA(Asp) + 0.011 TRNA (Glu) + 0.006 TRNA(Phe) + 0.009 TRNA(Gly) + 0.005 TRNA(His) + 0.007 TRNA(Ile) + 0.006 TRNA(Lys) + 0.016 TRNA(Leu) + 0.007 TRNA Asn C10H17O10PR2 + 0.01 TRNA(Pro) + 0.008 TRNA(Gln) + 0.012 TRNA(Arg) + 0.01 TRNA(Ser) + 0.014 TRNA(Thr) + 0.013 TRNA(Val) + 0.006 TRNA(Trp) + 0.005 TRNA(Tyr) + 0.182 capacity pm_translation + 0.182 ADP + 0.0182 capacity pm_folding + macromolecule b2889 (Q46822) | cytosol | - | - | -
production reaction for b2890 (µmol) | 0.001 N-Formylmethionyl-tRNA + 1.011 GTP + 1.518 H2O + 0.04 L-Alanyl-tRNA(Ala) + 0.001 L-Cysteinyl-tRNA(Cys) + 0.038 L-Aspartyl-tRNA(Asp) + 0.046 L-Glutamyl-tRNA(Glu) + 0.029 L-Phenylalanyl-tRNA(Phe) + 0.035 Glycyl-tRNA(Gly) + 0.012 L-Histidyl-tRNA(His) + 0.031 L-Isoleucyl-tRNA(Ile) + 0.024 L-Lysine-tRNA (Lys) + 0.048 L-Leucyl-tRNA(Leu) + 0.018 L-Methionyl-tRNA (Met) + 0.021 L-Asparaginyl-tRNA(Asn) + 0.019 L-Prolyl-tRNA(Pro) + 0.018 L-Glutaminyl-tRNA(Gln) + 0.038 L-Arginyl-tRNA(Arg) + 0.016 L-Seryl-tRNA(Ser) + 0.027 L-Threonyl-tRNA(Thr) + 0.028 L-Valyl-tRNA(Val) + 0.002 L-Tryptophanyl-tRNA(Trp) + 0.014 L-Tyrosyl-tRNA(Tyr) + 0.003 Magnesium + 0.505 ATP → 0.019 TRNA(Met) + 0.001 L-Methionine + 0.001 Formate + 1.011 GDP + 1.516 Phosphate + 2.022 H+ + 0.04 TRNA(Ala) + 0.001 TRNA(Cys) + 0.038 TRNA(Asp) + 0.046 TRNA (Glu) + 0.029 TRNA(Phe) + 0.035 TRNA(Gly) + 0.012 TRNA(His) + 0.031 TRNA(Ile) + 0.024 TRNA(Lys) + 0.048 TRNA(Leu) + 0.021 TRNA Asn C10H17O10PR2 + 0.019 TRNA(Pro) + 0.018 TRNA(Gln) + 0.038 TRNA(Arg) + 0.016 TRNA(Ser) + 0.027 TRNA(Thr) + 0.028 TRNA(Val) + 0.002 TRNA(Trp) + 0.014 TRNA(Tyr) + 0.505 capacity pm_translation + 0.505 ADP + 0.0505 capacity pm_folding + macromolecule b2890 (P0A8N3) | cytosol | - | - | -
production reaction for b2891 (µmol) | 0.001 N-Formylmethionyl-tRNA + 0.731 GTP + 1.098 H2O + 0.029 L-Alanyl-tRNA(Ala) + 0.002 L-Cysteinyl-tRNA(Cys) + 0.032 L-Aspartyl-tRNA(Asp) + 0.04 L-Glutamyl-tRNA(Glu) + 0.009 L-Phenylalanyl-tRNA(Phe) + 0.025 Glycyl-tRNA(Gly) + 0.005 L-Histidyl-tRNA(His) + 0.019 L-Isoleucyl-tRNA(Ile) + 0.02 L-Lysine-tRNA (Lys) + 0.03 L-Leucyl-tRNA(Leu) + 0.009 L-Methionyl-tRNA (Met) + 0.013 L-Asparaginyl-tRNA(Asn) + 0.007 L-Prolyl-tRNA(Pro) + 0.019 L-Glutaminyl-tRNA(Gln) + 0.025 L-Arginyl-tRNA(Arg) + 0.026 L-Seryl-tRNA(Ser) + 0.017 L-Threonyl-tRNA(Thr) + 0.022 L-Valyl-tRNA(Val) + 0.005 L-Tryptophanyl-tRNA(Trp) + 0.011 L-Tyrosyl-tRNA(Tyr) + 0.365 ATP → 0.01 TRNA(Met) + 0.001 L-Methionine + 0.001 Formate + 0.731 GDP + 1.096 Phosphate + 1.462 H+ + 0.029 TRNA(Ala) + 0.002 TRNA(Cys) + 0.032 TRNA(Asp) + 0.04 TRNA (Glu) + 0.009 TRNA(Phe) + 0.025 TRNA(Gly) + 0.005 TRNA(His) + 0.019 TRNA(Ile) + 0.02 TRNA(Lys) + 0.03 TRNA(Leu) + 0.013 TRNA Asn C10H17O10PR2 + 0.007 TRNA(Pro) + 0.019 TRNA(Gln) + 0.025 TRNA(Arg) + 0.026 TRNA(Ser) + 0.017 TRNA(Thr) + 0.022 TRNA(Val) + 0.005 TRNA(Trp) + 0.011 TRNA(Tyr) + 0.365 capacity pm_translation + 0.365 ADP + 0.0365 capacity pm_folding + macromolecule b2891 (P07012) | cytosol | - | - | -
production reaction for b2901 (µmol) | 0.001 N-Formylmethionyl-tRNA + 0.959 GTP + 1.44 H2O + 0.026 L-Alanyl-tRNA(Ala) + 0.01 L-Cysteinyl-tRNA(Cys) + 0.03 L-Aspartyl-tRNA(Asp) + 0.037 L-Glutamyl-tRNA(Glu) + 0.026 L-Phenylalanyl-tRNA(Phe) + 0.042 Glycyl-tRNA(Gly) + 0.012 L-Histidyl-tRNA(His) + 0.02 L-Isoleucyl-tRNA(Ile) + 0.031 L-Lysine-tRNA (Lys) + 0.029 L-Leucyl-tRNA(Leu) + 0.016 L-Methionyl-tRNA (Met) + 0.021 L-Asparaginyl-tRNA(Asn) + 0.021 L-Prolyl-tRNA(Pro) + 0.012 L-Glutaminyl-tRNA(Gln) + 0.024 L-Arginyl-tRNA(Arg) + 0.02 L-Seryl-tRNA(Ser) + 0.019 L-Threonyl-tRNA(Thr) + 0.038 L-Valyl-tRNA(Val) + 0.011 L-Tryptophanyl-tRNA(Trp) + 0.034 L-Tyrosyl-tRNA(Tyr) + 0.479 ATP → 0.017 TRNA(Met) + 0.001 L-Methionine + 0.001 Formate + 0.959 GDP + 1.438 Phosphate + 1.918 H+ + 0.026 TRNA(Ala) + 0.01 TRNA(Cys) + 0.03 TRNA(Asp) + 0.037 TRNA (Glu) + 0.026 TRNA(Phe) + 0.042 TRNA(Gly) + 0.012 TRNA(His) + 0.02 TRNA(Ile) + 0.031 TRNA(Lys) + 0.029 TRNA(Leu) + 0.021 TRNA Asn C10H17O10PR2 + 0.021 TRNA(Pro) + 0.012 TRNA(Gln) + 0.024 TRNA(Arg) + 0.02 TRNA(Ser) + 0.019 TRNA(Thr) + 0.038 TRNA(Val) + 0.011 TRNA(Trp) + 0.034 TRNA(Tyr) + 0.479 capacity pm_translation + 0.479 ADP + 0.0479 capacity pm_folding + macromolecule b2901 (Q46829) | cytosol | - | - | -
production reaction for b2903 (µmol) | 0.001 N-Formylmethionyl-tRNA + 1.915 GTP + 2.874 H2O + 0.112 L-Alanyl-tRNA(Ala) + 0.013 L-Cysteinyl-tRNA(Cys) + 0.052 L-Aspartyl-tRNA(Asp) + 0.055 L-Glutamyl-tRNA(Glu) + 0.028 L-Phenylalanyl-tRNA(Phe) + 0.071 Glycyl-tRNA(Gly) + 0.032 L-Histidyl-tRNA(His) + 0.057 L-Isoleucyl-tRNA(Ile) + 0.034 L-Lysine-tRNA (Lys) + 0.088 L-Leucyl-tRNA(Leu) + 0.034 L-Methionyl-tRNA (Met) + 0.036 L-Asparaginyl-tRNA(Asn) + 0.048 L-Prolyl-tRNA(Pro) + 0.047 L-Glutaminyl-tRNA(Gln) + 0.046 L-Arginyl-tRNA(Arg) + 0.048 L-Seryl-tRNA(Ser) + 0.049 L-Threonyl-tRNA(Thr) + 0.071 L-Valyl-tRNA(Val) + 0.007 L-Tryptophanyl-tRNA(Trp) + 0.029 L-Tyrosyl-tRNA(Tyr) + 0.001 Pyridoxal 5'-phosphate + 0.957 ATP → 0.035 TRNA(Met) + 0.001 L-Methionine + 0.001 Formate + 1.915 GDP + 2.872 Phosphate + 3.83 H+ + 0.112 TRNA(Ala) + 0.013 TRNA(Cys) + 0.052 TRNA(Asp) + 0.055 TRNA (Glu) + 0.028 TRNA(Phe) + 0.071 TRNA(Gly) + 0.032 TRNA(His) + 0.057 TRNA(Ile) + 0.034 TRNA(Lys) + 0.088 TRNA(Leu) + 0.036 TRNA Asn C10H17O10PR2 + 0.048 TRNA(Pro) + 0.047 TRNA(Gln) + 0.046 TRNA(Arg) + 0.048 TRNA(Ser) + 0.049 TRNA(Thr) + 0.071 TRNA(Val) + 0.007 TRNA(Trp) + 0.029 TRNA(Tyr) + 0.957 capacity pm_translation + 0.957 ADP + 0.0957 capacity pm_folding + macromolecule b2903 (P33195) | cytosol | - | - | -
production reaction for b2904 (µmol) | 0.001 N-Formylmethionyl-tRNA + 0.259 GTP + 0.39 H2O + 0.017 L-Alanyl-tRNA(Ala) + 0.001 L-Cysteinyl-tRNA(Cys) + 0.011 L-Aspartyl-tRNA(Asp) + 0.017 L-Glutamyl-tRNA(Glu) + 0.002 L-Phenylalanyl-tRNA(Phe) + 0.008 Glycyl-tRNA(Gly) + 0.002 L-Histidyl-tRNA(His) + 0.005 L-Isoleucyl-tRNA(Ile) + 0.006 L-Lysine-tRNA (Lys) + 0.012 L-Leucyl-tRNA(Leu) + 0.002 L-Methionyl-tRNA (Met) + 0.003 L-Asparaginyl-tRNA(Asn) + 0.005 L-Prolyl-tRNA(Pro) + 0.001 L-Glutaminyl-tRNA(Gln) + 0.001 L-Arginyl-tRNA(Arg) + 0.012 L-Seryl-tRNA(Ser) + 0.005 L-Threonyl-tRNA(Thr) + 0.012 L-Valyl-tRNA(Val) + 0.002 L-Tryptophanyl-tRNA(Trp) + 0.005 L-Tyrosyl-tRNA(Tyr) + 0.129 ATP → 0.003 TRNA(Met) + 0.001 L-Methionine + 0.001 Formate + 0.259 GDP + 0.388 Phosphate + 0.518 H+ + 0.017 TRNA(Ala) + 0.001 TRNA(Cys) + 0.011 TRNA(Asp) + 0.017 TRNA (Glu) + 0.002 TRNA(Phe) + 0.008 TRNA(Gly) + 0.002 TRNA(His) + 0.005 TRNA(Ile) + 0.006 TRNA(Lys) + 0.012 TRNA(Leu) + 0.003 TRNA Asn C10H17O10PR2 + 0.005 TRNA(Pro) + 0.001 TRNA(Gln) + 0.001 TRNA(Arg) + 0.012 TRNA(Ser) + 0.005 TRNA(Thr) + 0.012 TRNA(Val) + 0.002 TRNA(Trp) + 0.005 TRNA(Tyr) + 0.129 capacity pm_translation + 0.129 ADP + 0.0129 capacity pm_folding + macromolecule b2904 (P0A6T9) | cytosol | - | - | -
production reaction for b2905 (µmol) | 0.001 N-Formylmethionyl-tRNA + 0.729 GTP + 1.095 H2O + 0.038 L-Alanyl-tRNA(Ala) + 0.002 L-Cysteinyl-tRNA(Cys) + 0.02 L-Aspartyl-tRNA(Asp) + 0.026 L-Glutamyl-tRNA(Glu) + 0.016 L-Phenylalanyl-tRNA(Phe) + 0.034 Glycyl-tRNA(Gly) + 0.009 L-Histidyl-tRNA(His) + 0.019 L-Isoleucyl-tRNA(Ile) + 0.013 L-Lysine-tRNA (Lys) + 0.03 L-Leucyl-tRNA(Leu) + 0.014 L-Methionyl-tRNA (Met) + 0.012 L-Asparaginyl-tRNA(Asn) + 0.014 L-Prolyl-tRNA(Pro) + 0.015 L-Glutaminyl-tRNA(Gln) + 0.022 L-Arginyl-tRNA(Arg) + 0.013 L-Seryl-tRNA(Ser) + 0.025 L-Threonyl-tRNA(Thr) + 0.027 L-Valyl-tRNA(Val) + 0.005 L-Tryptophanyl-tRNA(Trp) + 0.01 L-Tyrosyl-tRNA(Tyr) + 0.364 ATP → 0.015 TRNA(Met) + 0.001 L-Methionine + 0.001 Formate + 0.729 GDP + 1.093 Phosphate + 1.458 H+ + 0.038 TRNA(Ala) + 0.002 TRNA(Cys) + 0.02 TRNA(Asp) + 0.026 TRNA (Glu) + 0.016 TRNA(Phe) + 0.034 TRNA(Gly) + 0.009 TRNA(His) + 0.019 TRNA(Ile) + 0.013 TRNA(Lys) + 0.03 TRNA(Leu) + 0.012 TRNA Asn C10H17O10PR2 + 0.014 TRNA(Pro) + 0.015 TRNA(Gln) + 0.022 TRNA(Arg) + 0.013 TRNA(Ser) + 0.025 TRNA(Thr) + 0.027 TRNA(Val) + 0.005 TRNA(Trp) + 0.01 TRNA(Tyr) + 0.364 capacity pm_translation + 0.364 ADP + 0.0364 capacity pm_folding + macromolecule b2905 (P27248) | cytosol | - | - | -
production reaction for b2906 (µmol) | 0.001 N-Formylmethionyl-tRNA + 0.801 GTP + 1.203 H2O + 0.045 L-Alanyl-tRNA(Ala) + 0.004 L-Cysteinyl-tRNA(Cys) + 0.022 L-Aspartyl-tRNA(Asp) + 0.02 L-Glutamyl-tRNA(Glu) + 0.013 L-Phenylalanyl-tRNA(Phe) + 0.032 Glycyl-tRNA(Gly) + 0.016 L-Histidyl-tRNA(His) + 0.019 L-Isoleucyl-tRNA(Ile) + 0.013 L-Lysine-tRNA (Lys) + 0.051 L-Leucyl-tRNA(Leu) + 0.01 L-Methionyl-tRNA (Met) + 0.013 L-Asparaginyl-tRNA(Asn) + 0.015 L-Prolyl-tRNA(Pro) + 0.023 L-Glutaminyl-tRNA(Gln) + 0.027 L-Arginyl-tRNA(Arg) + 0.025 L-Seryl-tRNA(Ser) + 0.012 L-Threonyl-tRNA(Thr) + 0.024 L-Valyl-tRNA(Val) + 0.008 L-Tryptophanyl-tRNA(Trp) + 0.008 L-Tyrosyl-tRNA(Tyr) + 0.001 FAD + 0.4 ATP → 0.011 TRNA(Met) + 0.001 L-Methionine + 0.001 Formate + 0.801 GDP + 1.201 Phosphate + 1.602 H+ + 0.045 TRNA(Ala) + 0.004 TRNA(Cys) + 0.022 TRNA(Asp) + 0.02 TRNA (Glu) + 0.013 TRNA(Phe) + 0.032 TRNA(Gly) + 0.016 TRNA(His) + 0.019 TRNA(Ile) + 0.013 TRNA(Lys) + 0.051 TRNA(Leu) + 0.013 TRNA Asn C10H17O10PR2 + 0.015 TRNA(Pro) + 0.023 TRNA(Gln) + 0.027 TRNA(Arg) + 0.025 TRNA(Ser) + 0.012 TRNA(Thr) + 0.024 TRNA(Val) + 0.008 TRNA(Trp) + 0.008 TRNA(Tyr) + 0.4 capacity pm_translation + 0.4 ADP + 0.04 capacity pm_folding + macromolecule b2906 (P25535) | cytosol | - | - | -
production reaction for b2907 (µmol) | 0.001 N-Formylmethionyl-tRNA + 0.785 GTP + 1.179 H2O + 0.053 L-Alanyl-tRNA(Ala) + 0.008 L-Cysteinyl-tRNA(Cys) + 0.015 L-Aspartyl-tRNA(Asp) + 0.021 L-Glutamyl-tRNA(Glu) + 0.01 L-Phenylalanyl-tRNA(Phe) + 0.035 Glycyl-tRNA(Gly) + 0.018 L-Histidyl-tRNA(His) + 0.013 L-Isoleucyl-tRNA(Ile) + 0.004 L-Lysine-tRNA (Lys) + 0.043 L-Leucyl-tRNA(Leu) + 0.009 L-Methionyl-tRNA (Met) + 0.007 L-Asparaginyl-tRNA(Asn) + 0.013 L-Prolyl-tRNA(Pro) + 0.02 L-Glutaminyl-tRNA(Gln) + 0.03 L-Arginyl-tRNA(Arg) + 0.02 L-Seryl-tRNA(Ser) + 0.028 L-Threonyl-tRNA(Thr) + 0.033 L-Valyl-tRNA(Val) + 0.007 L-Tryptophanyl-tRNA(Trp) + 0.005 L-Tyrosyl-tRNA(Tyr) + 0.001 FAD + 0.392 ATP → 0.01 TRNA(Met) + 0.001 L-Methionine + 0.001 Formate + 0.785 GDP + 1.177 Phosphate + 1.57 H+ + 0.053 TRNA(Ala) + 0.008 TRNA(Cys) + 0.015 TRNA(Asp) + 0.021 TRNA (Glu) + 0.01 TRNA(Phe) + 0.035 TRNA(Gly) + 0.018 TRNA(His) + 0.013 TRNA(Ile) + 0.004 TRNA(Lys) + 0.043 TRNA(Leu) + 0.007 TRNA Asn C10H17O10PR2 + 0.013 TRNA(Pro) + 0.02 TRNA(Gln) + 0.03 TRNA(Arg) + 0.02 TRNA(Ser) + 0.028 TRNA(Thr) + 0.033 TRNA(Val) + 0.007 TRNA(Trp) + 0.005 TRNA(Tyr) + 0.392 capacity pm_translation + 0.392 ADP + 0.0392 capacity pm_folding + macromolecule b2907 (P25534) | cytosol | - | - | -